Path2Models BMID000000140463: Riboflavin metabolism
Organism: Ralstonia metallidurans (strain CH34 / ATCC 43123 / DSM 2839)
15 reactions and 26 genes.
The model assigns no subsystems; reactions are grouped by the KEGG pathway of their KEGG reaction, so a group may be only a fragment of its pathway. Arrows are two-way because the pipeline did not curate directions.

reaction | equation | compartment | EC | gene rule | PMID
MNXR55426_i: ATP:FMN adenylyltransferase | H(+) + ATP + flavin mononucleotide <-> diphosphate(3-) + FAD | intracellular | 2.7.7.2 | Rmet_2884 or MetaCyc_GJ5G_6425_MONOMER | -
MNXR2835_i: GTP 7,8-8,9-dihydrolase (diphosphate-forming) | 3 H2O + GTP <-> 2 H(+) + diphosphate(3-) + formate + 2,5-diamino-4-hydroxy-6-(5-phosphonatoribosylamino)pyrimidine(3-) | intracellular | 3.5.4.25 | Rmet_0194 or Rmet_2693 or MetaCyc_GJ5G_1146_MONOMER or MetaCyc_GJ5G_2788_MONOMER or MetaCyc_GJ5G_198_MONOMER or MetaCyc_GJ5G_2874_MONOMER | -
MNXR1583_i: 2,5-Diamino-6-hydroxy-4-(5-phosphoribosylamino)-pyrimidine 2-aminohydrolase | H(+) + H2O + 2,5-diamino-4-hydroxy-6-(5-phosphonatoribosylamino)pyrimidine(3-) <-> NH4(+) + 5-amino-6-(5-phospho-D-ribosylamino)uracil | intracellular | 3.5.4.26 | Rmet_2688 or MetaCyc_GJ5G_2869_MONOMER | -
MNXR745_i: 5-amino-6-(5-phosphoribitylamino)uracil:NADP+ 1'-oxidoreductase | H(+) + 5-amino-6-(5-phospho-D-ribosylamino)uracil + NADPH <-> 5-amino-6-(5-phospho-D-ribitylamino)uracil + NADP(+) | intracellular | 1.1.1.193 | Rmet_2688 or MetaCyc_GJ5G_2869_MONOMER | -
MNXR4352_i: R07280 | 5-amino-6-(D-ribitylamino)uracil + phosphate <-> 5-amino-6-(5-phospho-D-ribitylamino)uracil + H2O | intracellular | 3.1.3.- | - | -
MNXR55424_i: FMNH2:NADP+ oxidoreductase | 2 H(+) + flavin mononucleotide + NADPH <-> FMNH2 + NADP(+) | intracellular | 1.5.1.-, 1.5.1.29, 1.5.1.38, 1.5.1.39 | Rmet_4788 or Rmet_5075 or MetaCyc_GJ5G_3546_MONOMER or MetaCyc_GJ5G_5258_MONOMER or MetaCyc_GJ5G_5565_MONOMER or MetaCyc_GJ5G_339_MONOMER or MetaCyc_GJ5G_2139_MONOMER | -
MNXR18583_i: R09083 | 5,6-dimethylbenzimidazole + H2O + D-erythrose 4-phosphate(2-) <-> FMNH2 + dioxygen | intracellular | 1.14.99.40 | Rmet_2213 | -
MNXR55427_i: FMNH2:NAD+ oxidoreductase | 2 H(+) + NADH(2-) + flavin mononucleotide <-> FMNH2 + NAD(+) | intracellular | 1.5.1.-, 1.5.1.29, 1.5.1.39, 1.5.1.41, 1.5.1.42 | Rmet_4788 or Rmet_5075 | -
MNXR55201_i: D-ribulose 5-phosphate formate-lyase (L-3,4-dihydroxybutan-2-one 4-phosphate-forming) | H(+) + 1-deoxy-L-glycero-tetrulose 4-phosphate + formate <-> D-ribulose 5-phosphate(2-) | intracellular | 4.1.99.12 | Rmet_2693 or Rmet_4758 or MetaCyc_GJ5G_5227_MONOMER | -
MNXR54973_i: riboflavin-5-phosphate phosphohydrolase (acid optimum) | H2O + flavin mononucleotide <-> riboflavin + phosphate | intracellular | 3.1.3.-, 3.1.3.2 | Rmet_4809 | -
MNXR55877_i: ATP:riboflavin 5'-phosphotransferase | H(+) + flavin mononucleotide + ADP <-> riboflavin + ATP | intracellular | 2.7.1.26 | Rmet_2884 or MetaCyc_GJ5G_3080_MONOMER | -
MNXR4584_i: 6,7-Dimethyl-8-(1-D-ribityl)lumazine:6,7-dimethyl-8-(1-D-ribityl)lumazine 2,3-butanediyltransferase | H(+) + riboflavin + 5-amino-6-(D-ribitylamino)uracil <-> H(+) + 2 6,7-dimethyl-8-(1-D-ribityl)lumazine | intracellular | 2.5.1.9 | Rmet_2689 or MetaCyc_GJ5G_2870_MONOMER or MetaCyc_GJ5G_2875_MONOMER | -
MNXR55878_i: 5-amino-6-(D-ribitylamino)uracil butanedionetransferase | H(+) + 6,7-dimethyl-8-(1-D-ribityl)lumazine + 2 H2O + phosphate <-> H(+) + 1-deoxy-L-glycero-tetrulose 4-phosphate + 5-amino-6-(D-ribitylamino)uracil | intracellular | 2.5.1.78, 2.5.1.9 | Rmet_2694 or MetaCyc_GJ5G_2875_MONOMER | -
MNXR57281_i: CTP:riboflavin 5'-phosphotransferase | H(+) + CDP + flavin mononucleotide <-> riboflavin + CTP(3-) | intracellular | 2.7.1.161 | Rmet_2884 | -
MNXR57056_i: GTP 8,9-hydrolase (phosphate-forming) | 3 H2O + GTP <-> 2 H(+) + 2-amino-5-formylamino-6-(1-D-ribosylamino)pyrimidin-4(3H)-one 5'-phosphate + 2 phosphate | intracellular | 3.5.4.29 | MetaCyc_GJ5G_1146_MONOMER or MetaCyc_GJ5G_2788_MONOMER | -